AGORA2 Agrobacterium tumefaciens str Cherry 2E 2 2: Glycolysis/gluconeogenesis
Organism: Agrobacterium tumefaciens str Cherry 2E 2 2
25 reactions and 33 genes.

1. alcohol dehydrogenase (ethanol) (ALCD2x), EC 1.1.1.1, 1.1.1.71
   Ethanol + NAD+ <-> Acetaldehyde + H+ + NADH  (cytosol)
   Genes: H009_RS16540 or H009_RS14505 or H009_RS00640 or H009_RS24750 or H009_RS06235 or H009_RS16590 or H009_RS24375

2. Aldehyde Dehydrogenase (Acetaldehyde, NAD) (ALDD2x), EC 1.2.1.3, 1.2.1.5
   Acetaldehyde + H2O + NAD+ -> Acetate + 2 H+ + NADH  (cytosol)
   Genes: H009_RS16930 or H009_RS01065 or H009_RS23695 or H009_RS16545 or H009_RS06320

3. Acetyl Coenzyme A Synthetase (ACS), EC 6.2.1.1
   Acetate + ATP + CoA -> Acetyl-CoA + AMP + Diphosphate  (cytosol)
   Genes: H009_RS04535

4. pyruvate dehydrogenase (dihydrolipoamide) reversible (PDHbr), EC 2.3.1.12
   S-Acetyldihydrolipoamide + CoA <-> Acetyl-CoA + dihydrolipoamide  (cytosol)
   Genes: H009_RS09620

5. pyruvate dehydrogenase (dihydrolipoamide dehydrogenase) (PDHc), EC 1.8.1.4
   dihydrolipoamide + NAD+ -> H+ + lipoamide + NADH  (cytosol)
   Genes: H009_RS19615 or H009_RS09610

6. aldehyde dehydrogenase D glyceraldehyde NAD (ALDD8x)
   D-Glyceraldehyde + H2O + NAD+ -> D-glycerate + 2 H+ + NADH  (cytosol)
   Genes: H009_RS16545 or H009_RS06320 or H009_RS16930 or H009_RS23695 or H009_RS01065

7. Enolase (ENO), EC 4.2.1.11
   D-Glycerate 2-phosphate <-> H2O + Phosphoenolpyruvate  (cytosol)
   Genes: 1281779.3.1988_3.peg

8. Pyruvate Kinase (PYK), EC 2.7.1.40
   ADP + H+ + Phosphoenolpyruvate -> ATP + Pyruvate  (cytosol)
   Genes: 1281779.3.1008_36.peg

9. L-Lactate Dehydrogenase (LDH_L), EC 1.1.1.27
   L-lactate + NAD+ <-> H+ + NADH + Pyruvate  (cytosol)
   Genes: H009_RS22265 or H009_RS12285 or H009_RS01385

10. Pyruvate,phosphate dikinase. (PPDK), EC 2.7.9.1
   ATP + phosphate + Pyruvate -> AMP + H+ + Phosphoenolpyruvate + Diphosphate  (cytosol)
   Genes: H009_RS05340

11. aldose 1-epimerase (glucose), reversible (GALM1r), EC 5.1.3.3
   beta D-glucose <-> D-glucose  (cytosol)
   Genes: H009_RS11045 or H009_RS04655

12. Hexokinase (D-Glucose:ATP) (HEX1), EC 2.7.1.1, 2.7.1.2
   ATP + D-glucose -> ADP + D-Glucose 6-phosphate + H+  (cytosol)
   Genes: H009_RS22915

13. alpha-D-Glucose 6-phosphate ketol-isomerase (G6PI), EC 5.3.1.9
   D-Glucose 6-phosphate <-> beta-D-glucose 6-phosphate  (cytosol)
   Genes: H009_RS02925

14. beta-D-Glucose 6-phosphate ketol-isomerase (G6PI3), EC 5.3.1.9
   beta-D-glucose 6-phosphate <-> D-Fructose 6-phosphate  (cytosol)
   Genes: H009_RS02925

15. Phosphofructokinase (PFK), EC 2.7.1.11
   ATP + D-Fructose 6-phosphate -> ADP + D-Fructose 1,6-bisphosphate + H+  (cytosol)

16. Fructose-Bisphosphate Aldolase (FBA), EC 4.1.2.13
   D-Fructose 1,6-bisphosphate <-> Dihydroxyacetone phosphate + Glyceraldehyde 3-phosphate  (cytosol)
   Genes: 1281779.3.3816_4.peg

17. Triose-Phosphate Isomerase (TPI), EC 5.3.1.1
   Dihydroxyacetone phosphate <-> Glyceraldehyde 3-phosphate  (cytosol)
   Genes: 1281779.3.5018_45.peg

18. Glyceraldehyde-3-Phosphate Dehydrogenase (GAPD), EC 1.2.1.12, 1.2.1.59
   Glyceraldehyde 3-phosphate + NAD+ + phosphate <-> 3-Phospho-D-glyceroyl phosphate + H+ + NADH  (cytosol)
   Genes: 1281779.3.3820_15_11.peg

19. D-Glyceraldehyde-3-phosphate:NADP+ oxidoreductase(phosphorylating) (GAPD_NADP), EC 1.2.1.13, 1.2.1.59
   Glyceraldehyde 3-phosphate + NADP+ + phosphate <-> 3-Phospho-D-glyceroyl phosphate + H+ + NADPH  (cytosol)
   Genes: 1281779.3.3820_15_11.peg

20. Phosphoglycerate Kinase (PGK), EC 2.7.2.3
   3-Phospho-D-glycerate + ATP <-> 3-Phospho-D-glyceroyl phosphate + ADP  (cytosol)
   Genes: 1281779.3.3817_30.peg

21. Glucose-6-Phosphate Isomerase (PGI), EC 5.3.1.9
   D-Glucose 6-phosphate <-> D-Fructose 6-phosphate  (cytosol)
   Genes: 1281779.3.597_27.peg

22. Phosphoglucomutase (PGMT), EC 5.4.2.2, 5.4.2.5, 5.4.2.8
   D-Glucose 1-phosphate <-> D-Glucose 6-phosphate  (cytosol)
   Genes: H009_RS13285

23. glucose-1-phosphate adenylyltransferase (GLGC), EC 2.7.7.27
   ATP + D-Glucose 1-phosphate + H+ -> ADP alpha-D-glucoside(2-) + Diphosphate  (cytosol)
   Genes: H009_RS13295 and unknown gene

24. ATPD-glucose 6-phosphotransferase (HEXb), EC 2.7.1.1
   ATP + beta D-glucose -> ADP + beta-D-glucose 6-phosphate + H+  (cytosol)
   Genes: H009_RS22915

25. Phosphoglycerate Mutase (PGM), EC 5.4.2.1, 5.4.2.11, 5.4.2.12
   D-Glycerate 2-phosphate <-> 3-Phospho-D-glycerate  (cytosol)